Path2Models BMID000000140599: One carbon pool by folate
Organism: Deinococcus geothermalis (strain DSM 11300)
22 reactions and 20 genes.
The model assigns no subsystems; reactions are grouped by the KEGG pathway of their KEGG reaction, so a group may be only a fragment of its pathway. Arrows are two-way because the pipeline did not curate directions.

- H(+) + (6R)-5,10-methylenetetrahydrofolate + dUMP + NADPH <=> dTMP + NADP(+) + (6S)-5,6,7,8-tetrahydrofolate in the intracellular. 5,10-methylenetetrahydrofolate,NADPH:dUMP C-methyltransferase (EC 2.1.1.148), encoded by Dgeo_2027 or MetaCyc_GHMU_2074_MONOMER.
- (6R)-5,10-methylenetetrahydrofolate + dUMP <=> dTMP + dihydrofolate(2-) in the intracellular. 5,10-Methylenetetrahydrofolate:dUMP C-methyltransferase (EC 2.1.1.45), no gene assigned.
- H(+) + dihydrofolate(2-) + NADPH <=> NADP(+) + (6S)-5,6,7,8-tetrahydrofolate in the intracellular. 5,6,7,8-tetrahydrofolate:NADP+ oxidoreductase (EC 1.5.1.3), encoded by MetaCyc_GHMU_529_MONOMER.
- H(+) + (6R)-5,10-methylenetetrahydrofolate + NADPH <=> 5-methyltetrahydrofolate(2-) + NADP(+) in the intracellular. 5-methyltetrahydrofolate:NADP+ oxidoreductase (EC 1.5.1.20, 1.7.99.5), encoded by Dgeo_1337.
- L-methionine zwitterion + (6S)-5,6,7,8-tetrahydrofolate <=> homocysteine zwitterion + 5-methyltetrahydrofolate(2-) in the intracellular. 5-Methyltetrahydrofolate:L-homocysteine S-methyltransferase (EC 2.1.1.13, 2.1.1.14), encoded by Dgeo_1336 or MetaCyc_GHMU_1359_MONOMER.
- H(+) + NADH(2-) + (6R)-5,10-methylenetetrahydrofolate <=> 5-methyltetrahydrofolate(2-) + NAD(+) in the intracellular. 5-methyltetrahydrofolate:NAD+ oxidoreductase (EC 1.5.1.20), encoded by Dgeo_1337 or MetaCyc_GHMU_1360_MONOMER.
- 2 H(+) + 2 reduced ferredoxin + (6R)-5,10-methylenetetrahydrofolate <=> 2 oxidized ferredoxin + 5-methyltetrahydrofolate(2-) in the intracellular. 5-methyltetrahydrofolate:ferredoxin oxidoreductase (EC 1.5.7.1), encoded by Dgeo_1337 or MetaCyc_GHMU_1360_MONOMER.
- H(+) + 5-methyltetrahydrofolate(2-) + dimethyl sulfide <=> trimethylsulfonium + (6S)-5,6,7,8-tetrahydrofolate in the intracellular. Trimethylsulfonium:tetrahydrofolate N-methyltransferase (EC 2.1.1.19), no gene assigned.
- H(+) + N(2)-formyl-N(1)-(5-phospho-D-ribosyl)glycinamide(2-) + (6S)-5,6,7,8-tetrahydrofolate <=> 10-formyltetrahydrofolate(2-) + N(1)-(5-phospho-D-ribosyl)glycinamide(1-) in the intracellular. 10-Formyltetrahydrofolate:5'-phosphoribosylglycinamide formyltransferase (EC 2.1.2.2), encoded by Dgeo_1546 or Dgeo_0513.
- 10-formyltetrahydrofolate(2-) + 5-amino-1-(5-phospho-D-ribosyl)imidazole-4-carboxamide(2-) <=> 5-formamido-1-(5-phospho-D-ribosyl)imidazole-4-carboxamide(2-) + (6S)-5,6,7,8-tetrahydrofolate in the intracellular. 10-Formyltetrahydrofolate:5'-phosphoribosyl-5-amino-4-imidazolecarboxamide formyltransferase (EC 2.1.2.3), encoded by Dgeo_0513 or Dgeo_1546 or MetaCyc_GHMU_528_MONOMER.
- (6R)-5,10-methylenetetrahydrofolate + H2O + glycine <=> L-serine + (6S)-5,6,7,8-tetrahydrofolate in the intracellular. 5,10-Methylenetetrahydrofolate:glycine hydroxymethyltransferase (EC 2.1.2.1), encoded by Dgeo_0221 or Dgeo_1905 or MetaCyc_GHMU_224_MONOMER.
- NH4(+) + dihydrolipoylprotein + (6R)-5,10-methylenetetrahydrofolate <=> (6S)-5,6,7,8-tetrahydrofolate + S(8)-aminomethyldihydrolipoylprotein in the intracellular. S-aminomethyldihydrolipoylprotein:(6S)-tetrahydrofolate aminomethyltransferase (ammonia-forming) (EC 2.1.2.10), encoded by Dgeo_1905 or Dgeo_0221.
- H2O + 10-formyltetrahydrofolate(2-) <=> H(+) + formate + (6S)-5,6,7,8-tetrahydrofolate in the intracellular. 10-Formyltetrahydrofolate amidohydrolase (EC 3.5.1.10), encoded by Dgeo_1488 or MetaCyc_GHMU_1514_MONOMER.
- ATP + formate + (6S)-5,6,7,8-tetrahydrofolate <=> 10-formyltetrahydrofolate(2-) + ADP + phosphate in the intracellular. Formate:tetrahydrofolate ligase (ADP-forming) (EC 3.5.4.9, 6.3.4.3), encoded by Dgeo_0513 or Dgeo_1546 or MetaCyc_GHMU_721_MONOMER.
- H2O + (6R)-5,10-methenyltetrahydrofolate <=> H(+) + 10-formyltetrahydrofolate(2-) in the intracellular. 5,10-Methenyltetrahydrofolate 5-hydrolase (decyclizing) (EC 3.5.4.9, 6.3.4.3), encoded by Dgeo_0514 or Dgeo_0699 or MetaCyc_GHMU_529_MONOMER or MetaCyc_GHMU_721_MONOMER.
- (6S)-5,6,7,8-tetrahydrofolate + N-formylmethionyl-tRNA(fMet) <=> 10-formyltetrahydrofolate(2-) + Met-tRNA(Met) in the intracellular. 10-Formyltetrahydrofolate:L-methionyl-tRNA N-formyltransferase (EC 2.1.2.9), encoded by Dgeo_2291.
- H2O + N(1)-(5-phospho-D-ribosyl)glycinamide(1-) + (6R)-5,10-methenyltetrahydrofolate <=> 2 H(+) + N(2)-formyl-N(1)-(5-phospho-D-ribosyl)glycinamide(2-) + (6S)-5,6,7,8-tetrahydrofolate in the intracellular. R04326 (EC 2.1.2.2), encoded by Dgeo_1546.
- D-alanine zwitterion + (6R)-5,10-methylenetetrahydrofolate + H2O <=> 2-methylserine zwitterion + (6S)-5,6,7,8-tetrahydrofolate in the intracellular. 5,10-Methylenetetrahydrofolate:D-alanine 2-hydroxymethyltransferase (EC 2.1.2.7), encoded by Dgeo_0221 or Dgeo_1905.
- (6R)-5,10-methylenetetrahydrofolate + NAD(+) <=> NADH(2-) + (6R)-5,10-methenyltetrahydrofolate in the intracellular. 5,10-methylenetetrahydrofolate:NAD+ oxidoreductase (EC 1.5.1.15, 1.5.1.5), encoded by Dgeo_0514 or Dgeo_0699 or MetaCyc_GHMU_721_MONOMER.
- (6R)-5,10-methylenetetrahydrofolate + NADP(+) <=> (6R)-5,10-methenyltetrahydrofolate + NADPH in the intracellular. 5,10-methylenetetrahydrofolate:NADP+ oxidoreductase (EC 1.5.1.5), encoded by Dgeo_0514 or Dgeo_0699 or MetaCyc_GHMU_721_MONOMER.
- H(+) + ATP + 5-Formyltetrahydrofolate <=> H(+) + (6R)-5,10-methenyltetrahydrofolate + ADP + phosphate in the intracellular. 5-Formyltetrahydrofolate cyclo-ligase (ADP-forming) (EC 6.3.3.2), encoded by Dgeo_1903.
- H2O + (6R)-5,10-methenyltetrahydrofolate <=> H(+) + 5-Formyltetrahydrofolate in the intracellular. S-Aminomethyldihydrolipoylprotein:(6S)-tetrahydrofolate aminomethyltransferase (ammonia-forming) (EC 2.1.2.10), encoded by Dgeo_1905.

Genes: Dgeo_1546, Dgeo_0513, MetaCyc_GHMU_528_MONOMER, Dgeo_2027, MetaCyc_GHMU_2074_MONOMER, Dgeo_0221, Dgeo_1905, MetaCyc_GHMU_224_MONOMER, Dgeo_1336, MetaCyc_GHMU_1359_MONOMER, Dgeo_1488, MetaCyc_GHMU_1514_MONOMER, Dgeo_1337, MetaCyc_GHMU_1360_MONOMER, Dgeo_0514, Dgeo_0699, MetaCyc_GHMU_529_MONOMER, MetaCyc_GHMU_721_MONOMER, Dgeo_1903, Dgeo_2291